EMBL GEMs Lachnoanaerobaculum saburreum DNF00896: Transport, Outer Membrane Porin
Organism: Lachnoanaerobaculum saburreum DNF00896
28 reactions.
The model file names no subsystems; reactions are grouped by the subsystem or pathway that their identifiers have in BiGG, VMH, KEGG or MetaCyc, so a group may be only a fragment of its pathway.

reaction | equation | compartment | EC | gene rule | PMID
5DGLCNtex: 5-Dehydro-D-gluconate transport via diffusion (extracellular to periplasm) | 5-Dehydro-D-gluconate [extracellular space] <-> 5-Dehydro-D-gluconate [periplasm] | several | - | - | -
ACACtex: Acetoacetate transport via diffusion (extracellular to periplasm) | Acetoacetate [extracellular space] <-> Acetoacetate [periplasm] | several | - | - | -
ACGAtex: N-Acetyl-D-glucosamine transport via diffusion (extracellular to periplasm) | N-Acetyl-D-glucosamine [extracellular space] <-> N-Acetyl-D-glucosamine [periplasm] | several | - | - | -
ACMUMtex: N-acetylmuramate transport via diffusion (extracellular to periplasm) | N-Acetylmuramate [extracellular space] -> N-Acetylmuramate [periplasm] | several | - | - | -
BUTtex: Butyrate transport via diffusion (extracellular to periplasm) | Butyrate (n-C4:0) [extracellular space] <-> Butyrate (n-C4:0) [periplasm] | several | - | - | -
CA2tex: Calcium (Ca+2) transport via diffusion (extracellular to periplasm) | Calcium [extracellular space] <-> Calcium [periplasm] | several | 3.6.3.8 | - | -
CD2tex: Cadmium (Cd+2) transport via diffusion (extracellular to periplasm) | Cadmium [extracellular space] <-> Cadmium [periplasm] | several | - | - | -
CGLYtex: L-Cysteinylglycine transport via diffusion (extracellular to periplasm) | Cys-Gly [extracellular space] <-> Cys-Gly [periplasm] | several | - | - | -
CLtex: Chloride (Cl-1) transport via diffusion (extracellular to periplasm) | Chloride [extracellular space] <-> Chloride [periplasm] | several | - | - | -
DARBtex: D-arabinose transport via diffusion (extracellular to periplasm) | D Arabinose [extracellular space] <-> D Arabinose [periplasm] | several | - | - | -
ETOHtex: Ethanol transport via diffusion (extracellular to periplasm) | Ethanol [extracellular space] <-> Ethanol [periplasm] | several | - | - | -
FE2tex: Iron (II) transport via diffusion (extracellular to periplasm) | Fe2+ [extracellular space] <-> Fe2+ [periplasm] | several | - | - | -
G3PEtex: Glycero-3-phosphoethanolamine transport via diffusion (extracellular to periplasm) | Sn-Glycero-3-phosphoethanolamine [extracellular space] <-> Sn-Glycero-3-phosphoethanolamine [periplasm] | several | - | - | -
GLCNtex: D-gluconate transport via diffusion (extracellular to periplasm) | D-Gluconate [extracellular space] <-> D-Gluconate [periplasm] | several | - | - | -
H2Otex: H2O transport via diffusion (extracellular to periplasm) | H2O [extracellular space] <-> H2O [periplasm] | several | - | none (spontaneous) | -
HXAtex: Hexanoate transport via diffusion (extracellular to periplasm) | Hexanoate (n-C6:0) [extracellular space] <-> Hexanoate (n-C6:0) [periplasm] | several | - | - | -
IDONtex: L-idonate transport via diffusion (extracellular to periplasm) | L-Idonate [extracellular space] <-> L-Idonate [periplasm] | several | - | - | -
LCTStex: Lactose transport via diffusion (extracellular to periplasm) | Lactose [extracellular space] <-> Lactose [periplasm] | several | - | - | -
MELIBtex: Melibiose transport via diffusion (extracellular to periplasm) | Melibiose [extracellular space] <-> Melibiose [periplasm] | several | - | - | -
MG2tex: Magnesium (Mg+2) transport via diffusion (extracellular to periplasm) | Magnesium [extracellular space] <-> Magnesium [periplasm] | several | - | - | -
N2Otex: Nitrious oxide transport via diffusion (extracellular to periplasm) | Nitrous oxide [extracellular space] <-> Nitrous oxide [periplasm] | several | - | - | -
NH4tex: Ammonia transport via diffusion (extracellular to periplasm) | Ammonium [extracellular space] <-> Ammonium [periplasm] | several | - | none (spontaneous) | -
NMNtex: NMN transport via diffusion (extracellular to periplasm) | NMN [extracellular space] <-> NMN [periplasm] | several | - | - | -
PTRCtex: Putrescine transport via diffusion (extracellular to periplasm) | Putrescine [extracellular space] <-> Putrescine [periplasm] | several | - | - | -
RAFFtex: Raffinose transport transport via diffusion extracellular to periplasm | Raffinose [extracellular space] <-> Raffinose [periplasm] | several | - | - | -
RIBtex: Ribose transport via diffusion (extracellular to periplasm) | D-Ribose [extracellular space] <-> D-Ribose [periplasm] | several | - | - | -
SO4tex: Sulfate transport via diffusion (extracellular to periplasm) | Sulfate [extracellular space] <-> Sulfate [periplasm] | several | - | - | -
SUCRtex: Sucrose transport transport via diffusion (extracellular to periplasm) | Sucrose [extracellular space] <-> Sucrose [periplasm] | several | - | - | -